blankName (saracardoso/Metabolic_Models): Carnitine shuttle (peroxisomal)
Organism: Homo sapiens
8 reactions and 7 genes.

1. MAR03027
   L-carnitine [cytosol] + malonyl-carnitin [peroxisome] -> L-carnitine [peroxisome] + malonyl-carnitin [cytosol]
   Evidence: PMID 14598172, 18406340, 6361812, 8132483, 1735445, 1988962, 2351134, 2355017, 7892212
   MetaNetX MNXR105420 Closed in the default model.

2. MAR03029
   L-carnitine [cytosol] + O-acetylcarnitine [peroxisome] <-> L-carnitine [peroxisome] + O-acetylcarnitine [cytosol]
   Genes: CRAT
   Evidence: PMID 14598172, 1735445, 18406340, 1988962, 2351134, 2355017, 6361812, 7892212, 8132483
   MetaNetX MNXR96898

3. MAR03030, EC 2.3.1.7
   CoA + O-acetylcarnitine <-> acetyl-CoA + L-carnitine  (peroxisome)
   Genes: CRAT
   Evidence: PMID 2351134, 12562770, 14598172, 2351134, 6361812, 8132483
   KEGG R02396; MetaNetX MNXR96926

4. MAR03035
   L-carnitine [cytosol] + O-propanoylcarnitine [peroxisome] <-> L-carnitine [peroxisome] + O-propanoylcarnitine [cytosol]
   Genes: SLC25A20 or SLC25A29
   MetaNetX MNXR96897

5. MAR03037, EC 2.3.1.137
   CoA + O-propanoylcarnitine <-> L-carnitine + propanoyl-CoA  (peroxisome)
   Genes: CRAT
   Evidence: PMID 2351134, 12562770
   MetaNetX MNXR124918

6. MAR03028, EC 2.3.1.21
   CoA + malonyl-carnitin -> L-carnitine + malonyl-CoA  (peroxisome)
   Genes: CPT1A or CPT1C or CPT1B
   Evidence: PMID 1735445, 1988962, 2355017, 6361812, 7892212
   KEGG R01923; MetaNetX MNXR105343, MNXR107232 Closed in the default model.

7. MAR03033
   L-carnitine [cytosol] + L-octanoylcarnitine [peroxisome] -> L-carnitine [peroxisome] + L-octanoylcarnitine [cytosol]
   Genes: SLC25A20 or SLC25A29
   Evidence: PMID 14598172, 18406340, 6361812, 8132483, 1735445, 1988962, 2351134, 2355017, 7892212
   MetaNetX MNXR105416 Closed in the default model.

8. MAR03034, EC 2.3.1.137
   CoA + L-octanoylcarnitine -> L-carnitine + octanoyl-CoA  (peroxisome)
   Genes: CROT
   Evidence: PMID 1735445, 1988962, 2355017, 6361812, 7892212
   KEGG R03779; MetaNetX MNXR108416, MNXR96425 Closed in the default model.